iJM658 (Fxe/biomodels): Mycolic acid Biosynthesis
Organism: an organism or community that the file does not name
3 reactions and 4 genes.

1. Free mycolic acid biosynthesis equation (FRREacid)
   0.007 C140ACP + 0.012 C161ACP + 0.437 C160ACP + 0.009 C180ACP + 0.521 C181ACP + 0.014 C150ACP -> ACP + FREEMYCOLICACID  (cytosol)
   Genes: (CgS9114_04160 or CgS9114_05192) or CgS9114_09371

2. Trehalose monocyrynomycolate (TMCM)
   TRE + FREEMYCOLICACID + ATP <-> TMCM + ADP  (cytosol)
   Genes: CgS9114_12487

3. Trehalose dicyrynomycolate (TDCM) (TDCM)
   TRE + TMCM + H + ATP <-> TDCM + ADP  (cytosol)
   Genes: CgS9114_12487

Genes: CgS9114_04160, CgS9114_05192, CgS9114_09371, CgS9114_12487